bin_026 (David-Lee86/min-com-choc): gluconeogenesis I
Organism: an organism or community that the file does not name
13 reactions and 47 genes.

1. 1,6-Diphosphofructose aldolase
   β-D-fructofuranose 1,6-bisphosphate <-> glycerone phosphate + D-glyceraldehyde 3-phosphate  (cytosol)
   Genes: (bin_026_contig84_2409_3200_-) or (bin_026_contig441_21098_21724_+) or (bin_026_contig441_21814_22674_+) or (bin_026_contig136_4533_4736_+) or (bin_026_contig136_3746_4546_+)

2. D-Glyceraldehyde-3-phosphate ketol-isomerase
   D-glyceraldehyde 3-phosphate <-> glycerone phosphate  (cytosol)
   Genes: (bin_026_contig257_4741_4872_-) or (bin_026_contig84_14877_15059_+) or (bin_026_contig84_14408_14569_+)

3. D-Glyceraldehyde-3-phosphate:NAD+ oxidoreductase(phosphorylating)
   D-glyceraldehyde 3-phosphate + phosphate + NAD+ <-> H+ + 3-phospho-D-glyceroyl phosphate + NADH  (cytosol)
   Genes: (bin_026_contig84_5162_5353_-) or (bin_026_contig84_4865_5110_-) or (bin_026_contig170_11243_11479_-) or (bin_026_contig65_7267_7482_+) or (bin_026_contig65_7021_7245_+)

4. ATP:3-phospho-D-glycerate 1-phosphotransferase
   3-phospho-D-glycerate + ATP <-> 3-phospho-D-glyceroyl phosphate + ADP  (cytosol)
   Genes: (bin_026_contig84_3621_3923_-) or (bin_026_contig84_4282_4632_-) or (bin_026_contig84_4068_4322_-)

5. D-fructose 1,6-diphosphatase
   β-D-fructofuranose 1,6-bisphosphate + H2O -> β-D-fructofuranose 6-phosphate + phosphate  (cytosol)
   Genes: (bin_026_contig338_955_1272_-) or (bin_026_contig338_1303_1653_-) or (bin_026_contig257_7803_8813_-) or (bin_026_contig338_1632_1964_-)

6. beta-D-Glucose 6-phosphate ketol-isomerase
   α-D-glucose 6-phosphate <-> β-D-fructofuranose 6-phosphate  (cytosol)
   Genes: bin_026_contig400_12582_13958_-

7. 2-Phospho-D-glycerate 2,3-phosphomutase
   2-phospho-D-glycerate <-> 3-phospho-D-glycerate  (cytosol)
   Genes: (bin_026_contig132_2_631_-) or (bin_026_contig68_897_1205_+)

8. oxaloacetate decarboxylase
   (S)-malate + NADP+ -> pyruvate + CO2 + NADPH  (cytosol)
   Genes: (bin_026_contig84_18418_18828_+) or (bin_026_contig281_18944_19222_-) or (bin_026_contig281_19230_19736_-) or (bin_026_contig84_17967_18119_+) or (bin_026_contig84_16740_17081_+) or (bin_026_contig281_19997_20770_-) or (bin_026_contig66_45202_45336_+) or (bin_026_contig281_19747_19938_-) or (bin_026_contig66_43738_43953_+) or (bin_026_contig381_6064_6702_+) or (bin_026_contig66_44034_44639_+) or (bin_026_contig84_17033_17863_+) or (bin_026_contig66_44696_45079_+) or (bin_026_contig120_752_1393_+)

9. ATP:pyruvate,water phosphotransferase
   H2O + pyruvate + ATP <-> 2 H+ + phosphate + phosphoenolpyruvate + AMP  (cytosol)
   Genes: (bin_026_contig350_208_690_+) or (bin_026_contig350_3_215_+)

10. ATP:oxaloacetate carboxy-lyase (transphosphorylating)
   oxaloacetate + ATP <-> CO2 + phosphoenolpyruvate + ADP  (cytosol)
   Genes: (bin_026_contig53_14577_14765_-) or (bin_026_contig53_13817_14122_-) or (bin_026_contig53_13440_13574_-) or (bin_026_contig53_13576_14043_-) or (bin_026_contig53_14266_14445_-)

11. 2-Phospho-D-glycerate hydro-lyase
   2-phospho-D-glycerate <-> phosphoenolpyruvate + H2O  (cytosol)

12. oxaloacetate decarboxylase
   (S)-malate + NAD+ -> pyruvate + CO2 + NADH  (cytosol)
   Genes: (bin_026_contig84_18418_18828_+) or (bin_026_contig281_18944_19222_-) or (bin_026_contig281_19230_19736_-) or (bin_026_contig84_17967_18119_+) or (bin_026_contig84_16740_17081_+) or (bin_026_contig281_19997_20770_-) or (bin_026_contig66_45202_45336_+) or (bin_026_contig281_19747_19938_-) or (bin_026_contig66_43738_43953_+) or (bin_026_contig381_6064_6702_+) or (bin_026_contig66_44034_44639_+) or (bin_026_contig84_17033_17863_+) or (bin_026_contig66_44696_45079_+) or (bin_026_contig120_752_1393_+)

13. (S)-malate:NAD+ oxidoreductase
   (S)-malate + NAD+ <-> oxaloacetate + NADH + H+  (cytosol)
   Genes: (bin_026_contig14_2838_3347_+) or (bin_026_contig222_3320_4258_+) or (bin_026_contig14_3474_3734_+)